Phenylpropanoid biosynthesis in Pseudomonas aeruginosa
Subsystem of Pseudomonas_aeruginosa_H27930_SEED_model (liaochen1988/Source_code_for_Pseudomonas_Metabolomics_Paper), a genome-scale metabolic model of Pseudomonas aeruginosa. It holds 5 reactions and 2 genes.
The model file names no subsystems; reactions are grouped by the subsystem or pathway that their identifiers have in BiGG, VMH, KEGG or MetaCyc, so a group may be only a fragment of its pathway.

reaction | equation | compartment | EC | gene rule | PMID
sinapoyl aldehyde:NAD oxidoreductase | H2O + NAD + Sinapaldehyde <=> NADH + 2 H+ + Sinapate | cytosol_0 | 1.2.1.68 | fig|287.6617.peg.5180 | -
sinapoyl aldehyde:NADP oxidoreductase | H2O + NADP + Sinapaldehyde <=> NADPH + 2 H+ + Sinapate | cytosol_0 | 1.2.1.68 | fig|287.6617.peg.5180 | -
Coniferyl aldehyde:NAD oxidoreductase | H2O + NAD + Ferulaldehyde <=> NADH + 2 H+ + Ferulate | cytosol_0 | 1.2.1.68 | fig|287.6617.peg.5180 | -
Coniferyl aldehyde:NADP oxidoreductase | H2O + NADP + Ferulaldehyde <=> NADPH + 2 H+ + Ferulate | cytosol_0 | 1.2.1.68 | fig|287.6617.peg.5180 | -
Caffeoyl CoA quinate O 3 4 dihydroxycinnamoyltransferase | Quinate + Caffeoyl-CoA <=> CoA + Chlorogenate | cytosol_0 | 2.3.1.133, 2.3.1.99, 3.1.2.- | fig|287.6617.peg.4374 | -